Transport, Outer Membrane in Bartonella bacilliformis Ver097
Subsystem of EMBL GEMs Bartonella bacilliformis Ver097, a genome-scale metabolic model of Bartonella bacilliformis Ver097. It holds 11 reactions and 4 genes.
The model file names no subsystems; reactions are grouped by the subsystem or pathway that their identifiers have in BiGG, VMH, KEGG or MetaCyc, so a group may be only a fragment of its pathway.

reaction | equation | compartment | EC | gene rule | PMID
3OXOADPt_ex: 3OXOADPt LPAREN ex RPAREN | 3-Oxoadipate [extracellular space] ⇌ 3-Oxoadipate [periplasm] | several | - | - | -
CHOLS_ex: CHOLS LPAREN ex RPAREN | Choline sulfate [extracellular space] ⇌ Choline sulfate [periplasm] | several | - | - | -
FEENTERtonex: Fe-enterobactin transport via ton system (extracellular) | Fe-enterobactin [extracellular space] + H+ [periplasm] → H+ [cytosol] + Fe-enterobactin [periplasm] | several | - | - | -
GUAtex: Guanine transport via diffusion (extracellular to periplasm) | Guanine [extracellular space] ⇌ Guanine [periplasm] | several | - | WP_041849143.1 | -
K2L4Atex: KDO(2)-lipid IV A transport via vector (periplasm to extracellular) | KDO(2)-lipid IV(A) [periplasm] → KDO(2)-lipid IV(A) [extracellular space] | several | - | - | -
OXFOtex: Oxalate:Formate antiporter (extracellular to periplasm) | Oxalate [extracellular space] ⇌ Oxalate [periplasm] | several | - | WP_041849143.1 | -
TOLtex: Toluene  outer membrane porin transport | Toluene [extracellular space] ⇌ Toluene [periplasm] | several | - | WP_041849143.1 | -
NOVBCNtex: Novobiocin transport via diffusion (extracellular to periplasm) | Novobiocin [extracellular space] ⇌ Novobiocin [periplasm] | several | - | none (spontaneous) | -
NOVBCNtpp: Novobiocin transport via TolC system | H+ [periplasm] + Novobiocin [periplasm] → H+ [cytosol] + Novobiocin [extracellular space] | several | - | WP_041848830.1 and WP_041849093.1 and WP_041849485.1 | -
RFAMPtex: Rifampin transport via diffusion (extracellular to periplasm) | Rifampin [extracellular space] ⇌ Rifampin [periplasm] | several | - | none (spontaneous) | -
RFAMPtpp: Rifampin transport via TolC system | H+ [periplasm] + Rifampin [periplasm] → H+ [cytosol] + Rifampin [extracellular space] | several | - | WP_041848830.1 and WP_041849093.1 and WP_041849485.1 | -

Genes: WP_041849143.1, WP_041848830.1, WP_041849093.1, WP_041849485.1